1283.980 (emmamglass/PATHGENN): D-Arginine and D-ornithine metabolism
Organism: Staphylococcus haemolyticus
5 reactions and 3 genes.
The model file names no subsystems; reactions are grouped by the subsystem or pathway that their identifiers have in BiGG, VMH, KEGG or MetaCyc, so a group may be only a fragment of its pathway.
Gene identifiers with a prefix, such as mdu:MDUV_00200, appear to be sequence matches in KEGG and can belong to other species.

- 2,4-Diaminopentanoate + H2O + NADP <=> 2-Amino-4-oxopentanoate + NADPH + NH3 + H+ in the cytosol. D-Threo-2,4-Diaminopentanoate:Nadp+ Oxidoreductase(Deaminating) (EC 1.4.1.12), encoded by mdu:MDUV_00200.
- H2O + NAD + 2,4-Diaminopentanoate <=> NADH + NH3 + H+ + 2-Amino-4-oxopentanoate in the cytosol. D-threo-2,4-diaminopentanoate:NAD+ oxidoreductase (deaminating) (EC 1.4.1.12), encoded by mdu:MDUV_00200.
- Ornithine <=> D-Ornithine in the cytosol. Ornithine Racemase (EC 5.1.1.10, 5.1.1.12, 5.1.1.9), encoded by sha:SH0862.
- D-Ornithine + 2-Oxo acid <=> 2-Oxo-5-aminovalerate + D-Amino acid in the cytosol. D-Ornithine:2-oxoglutarate aminotransferase (EC 2.6.1.21), encoded by sha:SH1172.
- D-Arginine + 2-Oxo acid <=> 2-Oxo-5-guanidinopentanoate + D-Amino acid in the cytosol. D-Arginine:2-oxoglutarate aminotransferase (EC 2.6.1.21), encoded by sha:SH1172.

Genes: mdu:MDUV_00200, sha:SH0862, sha:SH1172